# Lipopolysaccharide biosynthesis - Glaesserella parasuis KL0318
KEGG pathway hpak00540
Organism: Glaesserella parasuis KL0318 (Prokaryotes > Bacteria > other Gammaproteobacteria > Glaesserella)
Genes are placed on KEGG's reference pathway by orthology. The organism may not use every step.
Class: Metabolism > Glycan biosynthesis and metabolism

Lipopolysaccharide (LPS) is the major component of the outer membrane of Gram-negative bacteria consisting of three domains: a hydrophobic anchor called lipid A, a non-repeating core oligosaccharide (OS) and a repetitive glycan polymer called O-antigen or O-polysaccharide (O-PS). The enzymes for the biosynthesis of lipid A are well conserved among Gram-negative bacterial species. The core OS connecting lipid A with O-antigen is divided into inner and outer parts. Five core types, K-12 and R1-R4, are identified in Escherichia coli, with the common inner part composed of Kdo (ketodeoxyoctulosonic acid) and Hep (heptose) residues and the outer part made of various sugar residues. O-antigen is the most variable part used for serotyping of pathogenic Escherichia coli, where about 170 types are known. All three domains are involved in toxicity, pathogenicity, antimicrobial resistance and other activities.

## KDO2-lipid A biosynthesis, Raetz pathway, LpxL-LpxM type (module M00060, complete in this genome)
Step 1: UDP-N-acetyl-alpha-D-glucosamine => UDP-3-O-(3-hydroxytetradecanoyl)-N-acetylglucosamine. (3R)-3-Hydroxytetradecanoyl-[acyl-carrier protein] + UDP-N-acetyl-alpha-D-glucosamine <=> Acyl-carrier protein + UDP-3-O-(3-hydroxytetradecanoyl)-N-acetylglucosamine (R04567, EC 2.3.1.129). Catalysed by UDP-N-acetylglucosamine acyltransferase: JT17_08810.
Step 2: UDP-3-O-(3-hydroxytetradecanoyl)-N-acetylglucosamine => UDP-3-O-(3-hydroxytetradecanoyl)-D-glucosamine. UDP-3-O-(3-hydroxytetradecanoyl)-N-acetylglucosamine + H2O <=> UDP-3-O-(3-hydroxytetradecanoyl)-D-glucosamine + Acetate (R04587, EC 3.5.1.108). Catalysed by UDP-3-O-[3-hydroxymyristoyl] N-acetylglucosamine deacetylase: lpxC (JT17_02980).
Step 3: UDP-3-O-(3-hydroxytetradecanoyl)-D-glucosamine => UDP-2,3-bis(3-hydroxytetradecanoyl)glucosamine. UDP-3-O-(3-hydroxytetradecanoyl)-D-glucosamine + (3R)-3-Hydroxytetradecanoyl-[acyl-carrier protein] <=> UDP-2,3-bis(3-hydroxytetradecanoyl)glucosamine + Acyl-carrier protein (R04550, EC 2.3.1.191). Catalysed by UDP-3-O-[3-hydroxymyristoyl] glucosamine N-acyltransferase: lpxD (JT17_08820).
Step 4: UDP-2,3-bis(3-hydroxytetradecanoyl)glucosamine => Lipid X. UDP-2,3-bis(3-hydroxytetradecanoyl)glucosamine + H2O <=> UMP + Lipid X (R04549, EC 3.6.1.54). Catalysed by UDP-2,3-diacylglucosamine hydrolase: JT17_09480.
Step 5: UDP-2,3-bis(3-hydroxytetradecanoyl)glucosamine + Lipid X => Lipid A disaccharide. UDP-2,3-bis(3-hydroxytetradecanoyl)glucosamine + Lipid X <=> UDP + Lipid A disaccharide (R04606, EC 2.4.1.182). Catalysed by lipid-A-disaccharide synthase: lpxB (JT17_10555).
Step 6: Lipid A disaccharide => 2,3,2'3'-Tetrakis(3-hydroxytetradecanoyl)-D-glucosaminyl-1,6-beta-D-glucosamine 1,4'-bisphosphate. ATP + Lipid A disaccharide <=> ADP + 2,3,2'3'-Tetrakis(3-hydroxytetradecanoyl)-D-glucosaminyl-1,6-beta-D-glucosamine 1,4'-bisphosphate (R04657, EC 2.7.1.130). Catalysed by tetraacyldisaccharide 4'-kinase: lpxK (JT17_09585).
Step 7: 2,3,2'3'-Tetrakis(3-hydroxytetradecanoyl)-D-glucosaminyl-1,6-beta-D-glucosamine 1,4'-bisphosphate => 3-Deoxy-D-manno-octulosonyl-lipid IV(A). 2,3,2'3'-Tetrakis(3-hydroxytetradecanoyl)-D-glucosaminyl-1,6-beta-D-glucosamine 1,4'-bisphosphate + CMP-3-deoxy-D-manno-octulosonate <=> 3-Deoxy-D-manno-octulosonyl-lipid IV(A) + CMP (R04658, EC 2.4.99.12). Catalysed by 3-deoxy-D-manno-octulosonic-acid transferase: JT17_08435.
Step 8: 3-Deoxy-D-manno-octulosonyl-lipid IV(A) => KDO2-lipid IVA. 3-Deoxy-D-manno-octulosonyl-lipid IV(A) + CMP-3-deoxy-D-manno-octulosonate <=> KDO2-lipid IVA + CMP (R05074, EC 2.4.99.13). Catalysed by 3-deoxy-D-manno-octulosonic-acid transferase: JT17_08435.
Step 9: KDO2-lipid IVA => Lauroyl-KDO2-lipid IV(A). Dodecanoyl-[acyl-carrier protein] + KDO2-lipid IVA <=> Lauroyl-KDO2-lipid IV(A) + Acyl-carrier protein (R05146, EC 2.3.1.241). Catalysed by Kdo2-lipid IVA lauroyltransferase/acyltransferase: JT17_04005.
Step 10: Lauroyl-KDO2-lipid IV(A) => KDO2-lipid A. Tetradecanoyl-[acp] + Lauroyl-KDO2-lipid IV(A) <=> KDO2-lipid A + Acyl-carrier protein (R05075, EC 2.3.1.243). Catalysed by lauroyl-Kdo2-lipid IVA myristoyltransferase: JT17_06555.

## Further reactions
  3-Deoxy-D-manno-octulosonyl-lipid IV(A) => 4-O-Phospho-alpha-Kdo-(2->6)-lipid IVA. 3-Deoxy-D-manno-octulosonyl-lipid IV(A) + ATP <=> 4-O-Phospho-alpha-Kdo-(2->6)-lipid IVA + ADP (R09767, EC 2.7.1.166). Catalysed by 3-deoxy-D-manno-octulosonic acid kinase: JT17_02525.
  (9Z)-Hexadec-9-enoyl-KDO2-lipid IV(A) => Palmitoleoyl-myristoyl-KDO2-lipid A. Tetradecanoyl-[acp] + (9Z)-Hexadec-9-enoyl-KDO2-lipid IV(A) <=> Palmitoleoyl-myristoyl-KDO2-lipid A + Acyl-carrier protein (R12197, EC 2.3.1.243). Catalysed by lauroyl-Kdo2-lipid IVA myristoyltransferase: JT17_06555.
  Octadecanoyl-[acyl-carrier protein] + H. pylori KDO2-lipid IVA <=> Stearoyl-KDO2-lipid IVA + Acyl-carrier protein (R12193, EC 2.3.1.-). Catalysed by Kdo2-lipid IVA lauroyltransferase/acyltransferase: JT17_04005.
  3-Deoxy-D-manno-octulosonyl-lipid IV(A) + CMP-3-deoxy-D-manno-octulosonate <=> Di[3-deoxy-D-manno-octulosonyl]-lipid IV(A) + CMP (R06285, EC 2.4.99.13). Catalysed by 3-deoxy-D-manno-octulosonic-acid transferase: JT17_08435.

## Other genes on the map
  JT17_09430: ADP-heptose--LPS heptosyltransferase [K02843; EC 2.4.99.24]

## Modules complete in this genome
  KDO2-lipid A biosynthesis, Raetz pathway, LpxL-LpxM type (M00060)
